One subsystem of iCHO_K1_published (KontoravdiLab/Bilevel-strain-design), a genome-scale metabolic model of an organism or community that the file does not name: 25 reactions and 7 genes.

- H2O + heparan sulfate, degradation product 16 => heparan sulfate, degradation product 17 + L-iduronate in the lysosome. alpha-L-iduronidase, lysosomal, encoded by 100767663.
- H2O + heparan sulfate, degradation product 17 <=> H+ + heparan sulfate, degradation product 18 + sulfate in the lysosome. N-acetylglucosamine-3-sulfatase, lysosomal, no gene assigned.
- H2O + heparan sulfate, degradation product 18 => H+ + heparan sulfate, degradation product 19 + sulfate in the lysosome. heparan-N-sulfatase, lysosomal, encoded by 100755391.
- Acetyl-CoA [cytosol] + heparan sulfate, degradation product 19 [lysosome] => CoA [cytosol] + H+ [lysosome] + heparan sulfate, degradation product 20 [lysosome]. heparan-glucosaminide N-acetyltransferase, lysosomal, encoded by 100752593.
- H2O + heparan sulfate, degradation product 20 => N-acetyl-D-glucosamine + IdoA2S-beta-1,4-GlcNAc(3S)-alpha-1,4-GlcA-beta-1,3-Gal-beta-1,3-Gal-beta-1,4-Xylose in the lysosome. alpha-N-acetylglucosaminidase, lysosomal, encoded by 100757611.
- H2O + heparan sulfate, free chain <=> H+ + heparan sulfate, degradation product 1 + sulfate in the lysosome. N-acetylglucosamine-6-sulfatase, lysosomal, encoded by 100770659.
- H2O + heparan sulfate, degradation product 1 => H+ + heparan sulfate, degradation product 2 + sulfate in the lysosome. heparan-N-sulfatase, lysosomal, encoded by 100755391.
- Acetyl-CoA [cytosol] + heparan sulfate, degradation product 2 [lysosome] => CoA [cytosol] + H+ [lysosome] + heparan sulfate, degradation product 3 [lysosome]. heparan-glucosaminide N-acetyltransferase, lysosomal, encoded by 100752593.
- H2O + heparan sulfate, degradation product 3 => N-acetyl-D-glucosamine + heparan sulfate, degradation product 4 in the lysosome. alpha-N-acetylglucosaminidase, lysosomal, encoded by 100757611.
- H2O + heparan sulfate, degradation product 4 => heparan sulfate, degradation product 5 + L-iduronate in the lysosome. alpha-L-iduronidase, lysosomal, encoded by 100767663.
- H2O + heparan sulfate, degradation product 5 <=> H+ + heparan sulfate, degradation product 6 + sulfate in the lysosome. N-acetylglucosamine-6-sulfatase, lysosomal, encoded by 100770659.
- H2O + heparan sulfate, degradation product 6 => H+ + heparan sulfate, degradation product 7 + sulfate in the lysosome. heparan-N-sulfatase, lysosomal, encoded by 100755391.
- Acetyl-CoA [cytosol] + heparan sulfate, degradation product 7 [lysosome] => CoA [cytosol] + H+ [lysosome] + heparan sulfate, degradation product 8 [lysosome]. heparan-glucosaminide N-acetyltransferase, lysosomal, encoded by 100752593.
- H2O + heparan sulfate, degradation product 8 => N-acetyl-D-glucosamine + heparan sulfate, degradation product 9 in the lysosome. alpha-N-acetylglucosaminidase, lysosomal, encoded by 100757611.
- H2O + heparan sulfate, degradation product 9 => D-glucuronate + heparan sulfate, degradation product 10 in the lysosome. beta-glucuronidase, lysosomal, encoded by 100755610 or 100757362.
- H2O + heparan sulfate, degradation product 10 <=> H+ + heparan sulfate, degradation product 11 + sulfate in the lysosome. N-acetylglucosamine-3-sulfatase, lysosomal, no gene assigned.
- H2O + heparan sulfate, degradation product 11 <=> H+ + heparan sulfate, degradation product 12 + sulfate in the lysosome. N-acetylglucosamine-6-sulfatase, lysosomal, encoded by 100770659.
- H2O + heparan sulfate, degradation product 12 => H+ + heparan sulfate, degradation product 13 + sulfate in the lysosome. heparan-N-sulfatase, lysosomal, encoded by 100755391.
- Acetyl-CoA [cytosol] + heparan sulfate, degradation product 13 [lysosome] => CoA [cytosol] + H+ [lysosome] + heparan sulfate, degradation product 14 [lysosome]. heparan-glucosaminide N-acetyltransferase, lysosomal, encoded by 100752593.
- H2O + heparan sulfate, degradation product 14 => N-acetyl-D-glucosamine + heparan sulfate, degradation product 15 in the lysosome. alpha-N-acetylglucosaminidase, lysosomal, encoded by 100757611.
- H2O + GlcNAc(3S)-alpha-1,4-GlcA-beta-1,3-Gal-beta-1,3-Gal-beta-1,4-Xylose <=> H+ + GlcNAc-GlcA-(Gal)2-Xyl + sulfate in the lysosome. N-acetylglucosamine-3-sulfatase, lysosomal, no gene assigned.
- H2O + GlcNAc-GlcA-(Gal)2-Xyl => N-acetyl-D-glucosamine + GlcA-beta-1,3-Gal-beta-1,3-Gal-beta-1,4-Xylose in the lysosome. alpha-N-acetylglucosaminidase, lysosomal, encoded by 100757611.
- 3 H2O + GlcA-beta-1,3-Gal-beta-1,3-Gal-beta-1,4-Xylose => 2 D-Galactose + D-glucuronate + aldehydo-D-xylose in the lysosome. degradation of proteoglycan linkage region, lysosomal, no gene assigned.
- H2O + IdoA-beta-1,4-GlcNAc(3S)-alpha-1,4-GlcA-beta-1,3-Gal-beta-1,3-Gal-beta-1,4-Xylose => GlcNAc(3S)-alpha-1,4-GlcA-beta-1,3-Gal-beta-1,3-Gal-beta-1,4-Xylose + L-iduronate in the lysosome. alpha-L-iduronidase, lysosomal, encoded by 100767663.
- H2O + heparan sulfate proteoglycan => protein-linked serine residue (glycosaminoglycan attachment site) + heparan sulfate, free chain in the lysosome. heparan sulfate proteoglycan protease, lysosome (endosome), no gene assigned.

Subsystem: HEPARAN SULFATE DEGRADATION